A KEGG organism pathway
Organism: Oncorhynchus masou masou (cherry salmon) (Eukaryotes > Animals > Fishes > other Teleostei) (part 5 of 13)
The steps and any description are KEGG's general ones. This genome's genes are matched to them by orthology.

## Reaction sequence 67
1. (Gal)2 (GlcA)1 (Xyl)1 (Ser)1 <=> (Gal)2 (GalNAc)1 (GlcA)1 (Xyl)1 (Ser)1. UDP-N-acetyl-D-galactosamine + G00157 <=> UDP + G00158 (R05929, EC 2.4.1.174). Catalysed by chondroitin sulfate N-acetylgalactosaminyltransferase 1/2: csgalnact2 (135510833), 135512482, 135513513, 135517647, 135548171.
2. (Gal)2 (GalNAc)1 (GlcA)1 (Xyl)1 (Ser)1 <=> (Gal)2 (GalNAc)1 (GlcA)2 (Xyl)1 (Ser)1. UDP-D-glucuronate + G00158 <=> UDP + G00159 (R05931, EC 2.4.1.226). Catalysed by chondroitin polymerizing factor: 135519700, 135547146; chondroitin polymerizing factor 2: chpf2 (135517439), 135522549, 135522550; chondroitin sulfate synthase: 135518395, 135518396, 135533389.
3. (Gal)2 (GalNAc)1 (GlcA)2 (Xyl)1 (Ser)1 <=> (Gal)2 (GalNAc)2 (GlcA)2 (Xyl)1 (Ser)1. UDP-N-acetyl-D-galactosamine + G00159 <=> UDP + G00160 (R05932, EC 2.4.1.175). Catalysed by chondroitin polymerizing factor: 135519700, 135547146; chondroitin sulfate synthase: 135518395, 135518396, 135533389.

## Reaction sequence 68
1. (Gal)2 (GlcA)1 (Xyl)1 (Ser)1 <=> (Gal)2 (GlcA)1 (GlcNAc)1 (Xyl)1 (Ser)1. UDP-N-acetyl-D-glucosamine + G00157 <=> UDP + G00162 (R05930, EC 2.4.1.223). Catalysed by alpha-1,4-N-acetylglucosaminyltransferase EXTL2: extl2 (135558401); alpha-1,4-N-acetylglucosaminyltransferase EXTL3: 135505805, 135557903.
2. (Gal)2 (GlcA)1 (GlcNAc)1 (Xyl)1 (Ser)1 <=> (Gal)2 (GlcA)2 (GlcNAc)1 (Xyl)1 (Ser)1. UDP-D-glucuronate + G00162 <=> UDP + G00163 (R05935, EC 2.4.1.225). Catalysed by glucuronyl/N-acetylglucosaminyl transferase EXT1: 135520979, ext1c (135550061), 135550067, 135552315, ext1b (135552325), 135557591; glucuronyl/N-acetylglucosaminyl transferase EXT2: 135550395, 135557936.
3. (Gal)2 (GlcA)2 (GlcNAc)1 (Xyl)1 (Ser)1 <=> (Gal)2 (GlcA)2 (GlcNAc)2 (Xyl)1 (Ser)1. UDP-N-acetyl-D-glucosamine + G00163 <=> UDP + G00164 (R05936, EC 2.4.1.224). Catalysed by alpha-1,4-N-acetylglucosaminyltransferase EXTL3: 135505805, 135557903.

## Reaction sequence 69
1. L-Arginine <=> Guanidinoacetate. L-Arginine + Glycine <=> L-Ornithine + Guanidinoacetate (R00565, EC 2.1.4.1). Catalysed by glycine amidinotransferase: 135554885, 135555004.
2. Guanidinoacetate <=> Creatine. S-Adenosyl-L-methionine + Guanidinoacetate <=> S-Adenosyl-L-homocysteine + Creatine (R01883, EC 2.1.1.2). Catalysed by guanidinoacetate N-methyltransferase: 135512664, 135525318.
3. Creatine <=> Phosphocreatine. ATP + Creatine <=> ADP + Phosphocreatine (R01881, EC 2.7.3.2). Catalysed by creatine kinase: ckba (135508119), 135509627, 135517737, 135525782, 135547915, 135556700, 135557377; creatine kinase M-type: zgc:172076 (135520424), 135546264, 135548019, 135548910, 135550842, 135552750.
4. Phosphocreatine <=> Creatinine. Phosphocreatine <=> Creatinine + Orthophosphate (R07420). Non-enzymatic.

## Reaction sequence 70
1. L-Glutamate <=> L-Glutamyl 5-phosphate. ATP + L-Glutamate <=> ADP + L-Glutamyl 5-phosphate (R00239, EC 2.7.2.11). Catalysed by delta-1-pyrroline-5-carboxylate synthetase: 135504730, 135505061, 135523902.
2. L-Glutamyl 5-phosphate <=> L-Glutamate 5-semialdehyde. L-Glutamate 5-semialdehyde + Orthophosphate + NADP+ <=> L-Glutamyl 5-phosphate + NADPH + H+ (R03313, EC 1.2.1.41). Catalysed by delta-1-pyrroline-5-carboxylate synthetase: 135504730, 135505061, 135523902.
3. L-Glutamate 5-semialdehyde <=> (S)-1-Pyrroline-5-carboxylate. L-Glutamate 5-semialdehyde <=> (S)-1-Pyrroline-5-carboxylate + H2O (R03314). Non-enzymatic.
4. (S)-1-Pyrroline-5-carboxylate <=> L-Proline. Reaction R01251 (pycr3, 135531087, 135554686), as in step 3 of reaction sequence 62.

## Reaction sequence 71
1. Triacylglycerol <=> 1,2-Diacyl-sn-glycerol. Triacylglycerol + H2O <=> 1,2-Diacyl-sn-glycerol + Fatty acid (R02250, EC 3.1.1.3). Catalysed by bile salt-stimulated lipase: 135517929, 135543789, 135543912; patatin-like phospholipase domain-containing protein 3: 135514849, 135514853, 135515946, 135515947; patatin-like phospholipase domain-containing protein 2: pnpla1 (135503879), 135533733, 135545077, 135556921; hepatic triacylglycerol lipase: 135542186; endothelial lipase: 135510398, 135513715.
2. 1,2-Diacyl-sn-glycerol <=> 1-Acylglycerol. 1,2-Diacyl-sn-glycerol + H2O <=> 1-Acylglycerol + Fatty acid (R02687, EC 3.1.1.3). Catalysed by bile salt-stimulated lipase: 135517929, 135543789, 135543912; patatin-like phospholipase domain-containing protein 3: 135514849, 135514853, 135515946, 135515947; patatin-like phospholipase domain-containing protein 2: pnpla1, 135533733, 135545077, 135556921; hepatic triacylglycerol lipase: 135542186; endothelial lipase: 135510398, 135513715.
3. 1-Acylglycerol <=> Glycerol. 1-Acylglycerol + H2O <=> Glycerol + Fatty acid (R01351, EC 3.1.1.23). Catalysed by acylglycerol lipase: 135504582, mgll (135528066); abhydrolase domain-containing protein 16A: 135520367, 135522123.

## Reaction sequence 72
1. Propanoyl-CoA <=> (S)-Methylmalonyl-CoA. ATP + Propanoyl-CoA + HCO3- <=> ADP + Orthophosphate + (S)-Methylmalonyl-CoA (R01859, EC 6.4.1.3). Catalysed by propionyl-CoA carboxylase alpha subunit: 135530391, pcca (135538107); propionyl-CoA carboxylase beta subunit: 135542700, 135543394.
2. (S)-Methylmalonyl-CoA <=> (R)-Methylmalonyl-CoA. (R)-Methylmalonyl-CoA <=> (S)-Methylmalonyl-CoA (R02765, EC 5.1.99.1). Catalysed by methylmalonyl-CoA/ethylmalonyl-CoA epimerase: 135504377, 135548001.
3. (R)-Methylmalonyl-CoA <=> Succinyl-CoA (R00833, EC 5.4.99.2). Catalysed by methylmalonyl-CoA mutase: mmut (135505502).

## Reaction sequence 73
1. alpha-D-Glucose <=> alpha-D-Glucose 6-phosphate. Reaction R01786 (135512118, hkdc1, 135513911, 135523434, 135523618, 135538049, 135543529, 135548639, 135513851, 135544458), as in step 1 of reaction sequence 7.
2. alpha-D-Glucose 6-phosphate <=> D-Glucose 1-phosphate. D-Glucose 1-phosphate <=> alpha-D-Glucose 6-phosphate (R00959, EC 5.4.2.2). Catalysed by phosphoglucomutase: 135508260, pgm1 (135511770), 135556175; phosphoglucomutase / phosphopentomutase: 135535842.
3. D-Glucose 1-phosphate <=> UDP-glucose. UTP + D-Glucose 1-phosphate <=> Diphosphate + UDP-glucose (R00289, EC 2.7.7.9). Catalysed by UTP--glucose-1-phosphate uridylyltransferase: 135522319, 135536549, 135539379.

## Reaction sequence 74
1. Choline <=> Betaine aldehyde. Choline + Acceptor <=> Betaine aldehyde + Reduced acceptor (R01025, EC 1.1.99.1). Catalysed by choline dehydrogenase: chdh (135504590).
2. Betaine aldehyde <=> Betaine. Betaine aldehyde + NAD+ + H2O <=> Betaine + NADH + 2 H+ (R02565, EC 1.2.1.8). Catalysed by aldehyde dehydrogenase family 7 member A1: aldh7a1. Alternatively: Betaine aldehyde + NADP+ + H2O <=> Betaine + NADPH + 2 H+ (R02566, EC 1.2.1.8). Catalysed by aldehyde dehydrogenase family 7 member A1: aldh7a1.

## Reaction sequence 75
1. Lactosylceramide <=> GM3. CMP-N-acetylneuraminate + Lactosylceramide <=> CMP + GM3 (R05937, EC 2.4.3.9). Catalysed by lactosylceramide alpha-2,3-sialyltransferase (sialyltransferase 9): st3gal5 (135545652).
2. GM3 <=> GD3. CMP-N-acetylneuraminate + GM3 <=> CMP + GD3 (R05940, EC 2.4.3.8). Catalysed by alpha-N-acetylneuraminate alpha-2,8-sialyltransferase (sialyltransferase 8A): st8sia1 (135515676).
3. GD3 <=> GT3. CMP-N-acetylneuraminate + GD3 <=> CMP + GT3 (R05947, EC 2.4.3.8). Catalysed by alpha-N-acetyl-neuraminate alpha-2,8-sialyltransferase (sialyltransferase 8E): st8sia5 (135518198), 135544522; alpha-N-acetylneuraminate alpha-2,8-sialyltransferase (sialyltransferase 8A): st8sia1.

## Reaction sequence 76
1. Choline <=> Choline phosphate. ATP + Choline <=> ADP + Choline phosphate (R01021, EC 2.7.1.32). Catalysed by choline/ethanolamine kinase: chkb (135509279), 135509373, 135524410.
2. Choline phosphate <=> CDP-choline. CTP + Choline phosphate <=> Diphosphate + CDP-choline (R01890, EC 2.7.7.15). Catalysed by choline-phosphate cytidylyltransferase: 135514630, 135515873, 135517145, 135522728, 135544208, 135550348, pcyt1aa (135558549).
3. CDP-choline <=> Phosphatidylcholine. CDP-choline + 1,2-Diacyl-sn-glycerol <=> CMP + Phosphatidylcholine (R01321, EC 2.7.8.2). Catalysed by diacylglycerol cholinephosphotransferase: 135514954, 135515846; choline/ethanolamine phosphotransferase: 135504484, 135527396, 135541590.

## Reaction sequence 77
1. Phosphatidylethanolamine <=> Phosphatidyl-N-methylethanolamine. S-Adenosyl-L-methionine + Phosphatidylethanolamine <=> S-Adenosyl-L-homocysteine + Phosphatidyl-N-methylethanolamine (R02056, EC 2.1.1.17). Catalysed by phosphatidylethanolamine/phosphatidyl-N-methylethanolamine N-methyltransferase: pemt (135505070).
2. Phosphatidyl-N-methylethanolamine <=> Phosphatidyl-N-dimethylethanolamine. S-Adenosyl-L-methionine + Phosphatidyl-N-methylethanolamine <=> S-Adenosyl-L-homocysteine + Phosphatidyl-N-dimethylethanolamine (R03424, EC 2.1.1.71). Catalysed by phosphatidylethanolamine/phosphatidyl-N-methylethanolamine N-methyltransferase: pemt.
3. Phosphatidyl-N-dimethylethanolamine <=> Phosphatidylcholine. S-Adenosyl-L-methionine + Phosphatidyl-N-dimethylethanolamine <=> S-Adenosyl-L-homocysteine + Phosphatidylcholine (R01320, EC 2.1.1.71). Catalysed by phosphatidylethanolamine/phosphatidyl-N-methylethanolamine N-methyltransferase: pemt.

## Reaction sequence 78
1. Ethanolamine <=> Ethanolamine phosphate. ATP + Ethanolamine <=> ADP + Ethanolamine phosphate (R01468, EC 2.7.1.82). Catalysed by ethanolamine kinase: zgc:113516 (135509607), 135514845, 135515951, 135540051, 135541999; choline/ethanolamine kinase: chkb, 135509373, 135524410.
2. Ethanolamine phosphate <=> CDP-ethanolamine. CTP + Ethanolamine phosphate <=> Diphosphate + CDP-ethanolamine (R02038, EC 2.7.7.14). Catalysed by ethanolamine-phosphate cytidylyltransferase: 135531093, 135531094, 135536569, 135554689.
3. CDP-ethanolamine <=> Phosphatidylethanolamine. CDP-ethanolamine + 1,2-Diacyl-sn-glycerol <=> CMP + Phosphatidylethanolamine (R02057, EC 2.7.8.1). Catalysed by ethanolaminephosphotransferase: selenoi (135506262); choline/ethanolamine phosphotransferase: 135504484, 135527396, 135541590.

## Reaction sequence 79 (genes listed for only part of it)
1. D-Glucose 1-phosphate <=> UDP-glucose. Reaction R00289 (135522319, 135536549, 135539379), as in step 3 of reaction sequence 73.
2. UDP-glucose <=> Amylose. UDP-glucose + Amylose <=> UDP + Amylose (R00292, EC 2.4.1.11). Catalysed by glycogen synthase: 135514723, gys1 (135532543); glycogenin: 135529224, 135534737, gyg1b (135539315), 135542525, 135542704, 135543386.
3. From the substrate of step 1: D-Glucose 1-phosphate <=> ADP-glucose. Reaction R00948. No gene is listed for this step.
4. ADP-glucose <=> Amylose. Reaction R02421. No gene is listed for this step.
5. Amylose <=> Starch (R02110, EC 2.4.1.18). Catalysed by 1,4-alpha-glucan branching enzyme: gbe1a (135544000).

## Reaction sequence 80
1. Octanoyl-[acp] <=> [Glycine cleavage system H]-N6-octanoyl-L-lysine. Octanoyl-[acp] + Glycine cleavage system H <=> [Glycine cleavage system H]-N6-octanoyl-L-lysine + Acyl-carrier protein (R12428, EC 2.3.1.181). Catalysed by lipoyl(octanoyl) transferase 2: 135545231, 135552458.
2. [Glycine cleavage system H]-N6-octanoyl-L-lysine <=> Dihydrolipoylprotein. [Glycine cleavage system H]-N6-octanoyl-L-lysine + [Fe-S] cluster scaffold protein carrying a [4Fe-4S]2+ cluster + 2 S-Adenosyl-L-methionine + 2 Reduced [2Fe-2S] ferredoxin + 8 H+ <=> Dihydrolipoylprotein + [Fe-S] cluster scaffold protein + 2 Hydrogen sulfide + 4 Fe2+ + 2 L-Methionine + 2 5'-Deoxyadenosine + 2 Oxidized [2Fe-2S] ferredoxin (R12424, EC 2.8.1.8). Catalysed by lipoyl synthase: 135537231, 135537233.
3. Dihydrolipoylprotein <=> Enzyme N6-(dihydrolipoyl)lysine. Dihydrolipoylprotein + Lipoyl-carrier protein E2 <=> Glycine cleavage system H + Enzyme N6-(dihydrolipoyl)lysine (R12432, EC 2.3.1.204). Catalysed by lipoyltransferase 1: 135543024.

## Reaction sequence 81
1. Betaine <=> N,N-Dimethylglycine. Betaine + L-Homocysteine <=> N,N-Dimethylglycine + L-Methionine (R02821, EC 2.1.1.5). Catalysed by betaine-homocysteine S-methyltransferase: 135518098, 135544626.
2. N,N-Dimethylglycine <=> Sarcosine. N,N-Dimethylglycine + Tetrahydrofolate + Electron-transferring flavoprotein <=> Sarcosine + 5,10-Methylenetetrahydrofolate + Reduced electron-transferring flavoprotein (R01565, EC 1.5.8.4). Catalysed by dimethylglycine dehydrogenase: 135518097.
3. Sarcosine <=> Glycine. Sarcosine + Tetrahydrofolate + Electron-transferring flavoprotein <=> Glycine + 5,10-Methylenetetrahydrofolate + Reduced electron-transferring flavoprotein (R00611, EC 1.5.8.3). Catalysed by sarcosine dehydrogenase: sardh (135517617).

## Reaction sequence 82
1. D-Mannose <=> D-Mannose 6-phosphate. ATP + D-Mannose <=> ADP + D-Mannose 6-phosphate (R01326, EC 2.7.1.1). Catalysed by hexokinase: 135512118, hkdc1, 135513911, 135523434, 135523618, 135538049, 135543529, 135548639.
2. D-Mannose 6-phosphate <=> D-Mannose 1-phosphate (R01818, EC 5.4.2.8). Catalysed by phosphomannomutase: 135507238, 135507243, 135554207, 135555556.
3. D-Mannose 1-phosphate <=> GDP-mannose. GTP + D-Mannose 1-phosphate <=> Diphosphate + GDP-mannose (R00885, EC 2.7.7.13). Catalysed by mannose-1-phosphate guanylyltransferase: 135519708, gmppb (135541318), 135547144.

## Reaction sequence 83 (genes listed for only part of it)
1. Putrescine <=> N-Acetylputrescine. Reaction R01156. No gene is listed for this step.
2. N-Acetylputrescine <=> N4-Acetylaminobutanal. N-Acetylputrescine + H2O + Oxygen <=> N4-Acetylaminobutanal + Ammonia + Hydrogen peroxide (R04025, EC 1.4.3.4). Catalysed by monoamine oxidase: 135517015, 135518982, maoa (135547307).
3. N4-Acetylaminobutanal <=> 4-Acetamidobutanoate. N4-Acetylaminobutanal + NAD+ + H2O <=> 4-Acetamidobutanoate + NADH + H+ (R05050, EC 1.2.1.3). Catalysed by aldehyde dehydrogenase (NAD+): 135514607, 135520438, 135522052, 135545657, 135546699, 135553206, 135553207, aldh16a1 (135555952); aldehyde dehydrogenase family 9 member A1: aldh9a1b (135511846), aldh9a1a.1 (135513136); aldehyde dehydrogenase family 7 member A1: aldh7a1.
4. 4-Acetamidobutanoate <=> 4-Aminobutanoate. Reaction R01987. No gene is listed for this step.

## Reaction sequence 84
1. N-Acylsphingosine <=> Glucosylceramide. UDP-glucose + N-Acylsphingosine <=> UDP + Glucosylceramide (R01497, EC 2.4.1.80). Catalysed by ceramide glucosyltransferase: ugcg (135518432).
2. Glucosylceramide <=> Lactosylceramide. Glucosylceramide + UDP-alpha-D-galactose <=> Lactosylceramide + UDP (R03354, EC 2.4.1.274). Catalysed by beta-1,4-galactosyltransferase 6: b4galt6 (135513092), 135556238; beta-1,4-galactosyltransferase 5: b4galt5 (135527881).

## Reaction sequence 85
1. L-Glutamate <=> gamma-L-Glutamyl-L-cysteine. ATP + L-Glutamate + L-Cysteine <=> ADP + Orthophosphate + gamma-L-Glutamyl-L-cysteine (R00894, EC 6.3.2.2). Catalysed by glutamate---cysteine ligase catalytic subunit: 135512142, gclc (135523461); glutamate---cysteine ligase regulatory subunit: gclm (135512889), 135556422.
2. gamma-L-Glutamyl-L-cysteine <=> Glutathione. ATP + gamma-L-Glutamyl-L-cysteine + Glycine <=> ADP + Orthophosphate + Glutathione (R00497, EC 6.3.2.3). Catalysed by glutathione synthase: 135504390.

## Reaction sequence 86
1. 7-Dehydrocholesterol <=> Vitamin D3. 7-Dehydrocholesterol + hn <=> Vitamin D3 (R03311). Non-enzymatic.
2. Vitamin D3 <=> Calcidiol. Calcidiol + [Oxidized NADPH---hemoprotein reductase] + H2O <=> Vitamin D3 + [Reduced NADPH---hemoprotein reductase] + Oxygen (R03611, EC 1.14.14.24). Catalysed by vitamin D 25-hydroxylase: 135550481, 135557827.
3. Calcidiol <=> Calcitriol. Calcidiol + 2 Reduced adrenal ferredoxin + 2 H+ + Oxygen <=> Calcitriol + Oxidized adrenal ferredoxin + H2O (R03610, EC 1.14.15.18). Catalysed by calcidiol 1-monooxygenase (25-hydroxyvitamin D3 1alpha-hydroxylase): 135527292, cyp27b1 (135541843).

## Reaction sequence 87
1. Sphingosine <=> Sphingosine 1-phosphate. Sphingosine + ATP <=> Sphingosine 1-phosphate + ADP (R01926, EC 2.7.1.91). Catalysed by sphingosine kinase: 135520667, 135521833, 135522773, 135539098, 135554339, 135555430.
2. Sphingosine 1-phosphate <=> Ethanolamine phosphate. Sphingosine 1-phosphate <=> Ethanolamine phosphate + Hexadecenal (R06516, EC 4.1.2.27). Catalysed by sphinganine-1-phosphate aldolase: sgpl1 (135510836), 135512478.

## Reaction sequence 88
1. Lactosylceramide <=> Lc3Cer. UDP-N-acetyl-D-glucosamine + Lactosylceramide <=> UDP + Lc3Cer (R05971, EC 2.4.1.206). Catalysed by beta-1,3-N-acetylglucosaminyltransferase 5: 135512917, 135517263, 135556393, 135558148.
2. Lc3Cer <=> Lc4Cer. UDP-D-galactose + Lc3Cer <=> UDP + Lc4Cer (R06006, EC 2.4.1.86). Catalysed by beta-1,3-galactosyltransferase 1: 135521180, 135538923, 135543466, b3galt1b (135546925); beta-1,3-galactosyltransferase 2: 135513210, 135517079, 135525020, 135528862, 135528863, 135528864, 135528867, 135529902, 135529908, 135535080, 135535101, 135537979, 135537980, 135538069, 135538070, 135538078, b3galt8 (135544202), 135555081.

## Reaction sequence 89
1. Starch <=> D-Glucose 1-phosphate. Starch + Orthophosphate <=> Amylose + D-Glucose 1-phosphate (R02111, EC 2.4.1.1). Catalysed by glycogen phosphorylase: 135508536, 135510703, pygb (135510922), 135516403, 135525492, 135544154, 135550300; glycogen debranching enzyme: 135515602, 135522674, 135558571.
2. D-Glucose 1-phosphate <=> D-Glucose 6-phosphate (R08639, EC 5.4.2.2). Catalysed by phosphoglucomutase: 135508260, pgm1, 135556175.

## Reaction sequence 90
1. GDP-mannose <=> GDP-4-dehydro-6-deoxy-D-mannose. GDP-mannose <=> GDP-4-dehydro-6-deoxy-D-mannose + H2O (R00888, EC 4.2.1.47). Catalysed by GDPmannose 4,6-dehydratase: gmds (135513105).
2. GDP-4-dehydro-6-deoxy-D-mannose <=> GDP-L-fucose. GDP-L-fucose + NADP+ <=> GDP-4-dehydro-6-deoxy-D-mannose + NADPH + H+ (R05692, EC 1.1.1.271). Catalysed by GDP-L-fucose synthase: 135513107, 135554516, 135554527, 135556233.

## Reaction sequence 91 (genes listed for only part of it)
1. C22970 <=> C22971. C22970 + H2O <=> C22971 + Hexadecanoic acid (R13398, EC 3.-.-.-). Catalysed by GPI inositol-deacylase: pgap1 (135519896).
2. C22971 <=> C22963. Reaction R13399. No gene is listed for this step.
3. C22963 <=> C22964. C22963 + H2O <=> C22964 + Unsaturated fatty acid (R13394, EC 3.1.1.-). Catalysed by post-GPI attachment to proteins factor 3: pgap3 (135504767).
4. C22964 <=> C22965. Reaction R13396. No gene is listed for this step.

## Reaction sequence 92
1. L-Fucose <=> L-Fucose 1-phosphate. ATP + L-Fucose <=> ADP + L-Fucose 1-phosphate (R03161, EC 2.7.1.52). Catalysed by fucokinase: 135509722.
2. L-Fucose 1-phosphate <=> GDP-L-fucose. GTP + L-Fucose 1-phosphate <=> Diphosphate + GDP-L-fucose (R01951, EC 2.7.7.30). Catalysed by fucose-1-phosphate guanylyltransferase: fpgt (135512568).

## Reaction sequence 93 (genes listed for only part of it)
1. Cholesterol <=> 7alpha-Hydroxycholesterol. Cholesterol + Oxygen + [Reduced NADPH---hemoprotein reductase] <=> 7alpha-Hydroxycholesterol + [Oxidized NADPH---hemoprotein reductase] + H2O (R01463, EC 1.14.14.23). Catalysed by cholesterol 7alpha-monooxygenase: 135515306, 135558600.
2. 7alpha-Hydroxycholesterol <=> 7alpha-Hydroxycholest-4-en-3-one. 7alpha-Hydroxycholesterol + NAD+ <=> 7alpha-Hydroxycholest-4-en-3-one + NADH + H+ (R04263, EC 1.1.1.181). Catalysed by cholest-5-ene-3beta,7alpha-diol 3beta-dehydrogenase: 135554445, 135555319.
3. 7alpha-Hydroxycholest-4-en-3-one <=> 4-Cholesten-7alpha,12alpha-diol-3-one. 7alpha-Hydroxycholest-4-en-3-one + [Reduced NADPH---hemoprotein reductase] + Oxygen <=> 4-Cholesten-7alpha,12alpha-diol-3-one + [Oxidized NADPH---hemoprotein reductase] + H2O (R04826, EC 1.14.14.139). Catalysed by sterol 12-alpha-hydroxylase: 135512345, 135558850, 135558851.
4. 4-Cholesten-7alpha,12alpha-diol-3-one <=> 7alpha,12alpha-Dihydroxy-5beta-cholestan-3-one. 7alpha,12alpha-Dihydroxy-5beta-cholestan-3-one + NADP+ <=> 4-Cholesten-7alpha,12alpha-diol-3-one + NADPH + H+ (R04823, EC 1.3.1.3). Catalysed by 3-oxo-5-beta-steroid 4-dehydrogenase: 135509534.
5. 7alpha,12alpha-Dihydroxy-5beta-cholestan-3-one <=> 3alpha,7alpha,12alpha-Trihydroxy-5beta-cholestane. Reaction R04824 or R04825. No gene is listed for this step.
6. 3alpha,7alpha,12alpha-Trihydroxy-5beta-cholestane <=> 3alpha,7alpha,12alpha,26-Tetrahydroxy-5beta-cholestane. 3alpha,7alpha,12alpha-Trihydroxy-5beta-cholestane + Oxygen + 2 H+ + 2 Reduced adrenal ferredoxin <=> 3alpha,7alpha,12alpha,26-Tetrahydroxy-5beta-cholestane + H2O + 2 Oxidized adrenal ferredoxin (R04807, EC 1.14.15.15). Catalysed by cholestanetriol 26-monooxygenase: 135519306, 135519755, 135542558, 135543527, 135547112.
7. 3alpha,7alpha,12alpha,26-Tetrahydroxy-5beta-cholestane <=> 3alpha,7alpha,12alpha-Trihydroxy-5beta-cholestan-26-al (R08759, EC 1.14.15.15). Catalysed by cholestanetriol 26-monooxygenase: 135519306, 135519755, 135542558, 135543527, 135547112.
8. 3alpha,7alpha,12alpha-Trihydroxy-5beta-cholestan-26-al <=> 3alpha,7alpha,12alpha-Trihydroxy-5beta-cholestanoate. 3alpha,7alpha,12alpha-Trihydroxy-5beta-cholestan-26-al + Oxygen + 2 H+ + 2 Reduced adrenal ferredoxin <=> 3alpha,7alpha,12alpha-Trihydroxy-5beta-cholestanoate + H2O + 2 Oxidized adrenal ferredoxin (R08761, EC 1.14.15.15). Catalysed by cholestanetriol 26-monooxygenase: 135519306, 135519755, 135542558, 135543527, 135547112.
9. 3alpha,7alpha,12alpha-Trihydroxy-5beta-cholestanoate <=> (25R)-3alpha,7alpha,12alpha-Trihydroxy-5beta-cholestan-26-oyl-CoA. Reaction R08733. No gene is listed for this step.
10. (25R)-3alpha,7alpha,12alpha-Trihydroxy-5beta-cholestan-26-oyl-CoA <=> (25S)-3alpha,7alpha,12alpha-Trihydroxy-5beta-cholestan-26-oyl-CoA (R08734, EC 5.1.99.4). Catalysed by alpha-methylacyl-CoA racemase: amacr (135517770).
11. (25S)-3alpha,7alpha,12alpha-Trihydroxy-5beta-cholestan-26-oyl-CoA <=> (24E)-3alpha,7alpha,12alpha-Trihydroxy-5beta-cholest-24-enoyl-CoA. Reaction R08735. No gene is listed for this step.
12. (24E)-3alpha,7alpha,12alpha-Trihydroxy-5beta-cholest-24-enoyl-CoA <=> (24R,25R)-3alpha,7alpha,12alpha,24-Tetrahydroxy-5beta-cholestanoyl-CoA. (24R,25R)-3alpha,7alpha,12alpha,24-Tetrahydroxy-5beta-cholestanoyl-CoA <=> (24E)-3alpha,7alpha,12alpha-Trihydroxy-5beta-cholest-24-enoyl-CoA + H2O (R04813, EC 4.2.1.107). Catalysed by (3R)-3-hydroxyacyl-CoA dehydrogenase / 3a,7a,12a-trihydroxy-5b-cholest-24-enoyl-CoA hydratase / enoyl-CoA hydratase 2: hsd17b4.
13. (24R,25R)-3alpha,7alpha,12alpha,24-Tetrahydroxy-5beta-cholestanoyl-CoA <=> 3alpha,7alpha,12alpha-Trihydroxy-5beta-24-oxocholestanoyl-CoA. (24R,25R)-3alpha,7alpha,12alpha,24-Tetrahydroxy-5beta-cholestanoyl-CoA + NAD+ <=> 3alpha,7alpha,12alpha-Trihydroxy-5beta-24-oxocholestanoyl-CoA + NADH + H+ (R04812, EC 1.1.1.-). Catalysed by (3R)-3-hydroxyacyl-CoA dehydrogenase / 3a,7a,12a-trihydroxy-5b-cholest-24-enoyl-CoA hydratase / enoyl-CoA hydratase 2: hsd17b4.
14. 3alpha,7alpha,12alpha-Trihydroxy-5beta-24-oxocholestanoyl-CoA <=> Choloyl-CoA. Propanoyl-CoA + Choloyl-CoA <=> CoA + 3alpha,7alpha,12alpha-Trihydroxy-5beta-24-oxocholestanoyl-CoA (R03719, EC 2.3.1.176). Catalysed by sterol carrier protein 2: scp2a.
15. Choloyl-CoA <=> Cholic acid. Choloyl-CoA + H2O <=> Cholic acid + CoA (R07296, EC 3.1.2.27). Catalysed by bile acid-CoA:amino acid N-acyltransferase: 135539826; acyl-CoA thioesterase 8: acot8 (135540444).
16. From the product of step 2: 7alpha-Hydroxycholest-4-en-3-one <=> 7alpha-Hydroxy-5beta-cholestan-3-one. 7alpha-Hydroxy-5beta-cholestan-3-one + NADP+ <=> 7alpha-Hydroxycholest-4-en-3-one + NADPH + H+ (R04817, EC 1.3.1.3). Catalysed by 3-oxo-5-beta-steroid 4-dehydrogenase: 135509534.
17. 7alpha-Hydroxy-5beta-cholestan-3-one <=> 3alpha,7alpha-Dihydroxy-5beta-cholestane. Reaction R04818 or R04819. No gene is listed for this step.
18. 3alpha,7alpha-Dihydroxy-5beta-cholestane <=> 3alpha,7alpha,26-Trihydroxy-5beta-cholestane. 3alpha,7alpha-Dihydroxy-5beta-cholestane + Oxygen + 2 H+ + 2 Reduced adrenal ferredoxin <=> 3alpha,7alpha,26-Trihydroxy-5beta-cholestane + H2O + 2 Oxidized adrenal ferredoxin (R04806, EC 1.14.15.15). Catalysed by cholestanetriol 26-monooxygenase: 135519306, 135519755, 135542558, 135543527, 135547112.
19. 3alpha,7alpha,26-Trihydroxy-5beta-cholestane <=> 3alpha,7alpha-Dihydroxy-5beta-cholestan-26-al (R08758, EC 1.14.15.15). Catalysed by cholestanetriol 26-monooxygenase: 135519306, 135519755, 135542558, 135543527, 135547112.
20. 3alpha,7alpha-Dihydroxy-5beta-cholestan-26-al <=> 3alpha,7alpha-Dihydroxy-5beta-cholestanate. 3alpha,7alpha-Dihydroxy-5beta-cholestan-26-al + Oxygen + 2 H+ + 2 Reduced adrenal ferredoxin <=> 3alpha,7alpha-Dihydroxy-5beta-cholestanate + H2O + 2 Oxidized adrenal ferredoxin (R08760, EC 1.14.15.15). Catalysed by cholestanetriol 26-monooxygenase: 135519306, 135519755, 135542558, 135543527, 135547112.
21. 3alpha,7alpha-Dihydroxy-5beta-cholestanate <=> (25R)-3alpha,7alpha-Dihydroxy-5beta-cholestanoyl-CoA. Reaction R08738. No gene is listed for this step.
22. (25R)-3alpha,7alpha-Dihydroxy-5beta-cholestanoyl-CoA <=> (25S)-3alpha,7alpha-Dihydroxy-5beta-cholestanoyl-CoA (R08739, EC 5.1.99.4). Catalysed by alpha-methylacyl-CoA racemase: amacr.
23. (25S)-3alpha,7alpha-Dihydroxy-5beta-cholestanoyl-CoA <=> (24E)-3alpha,7alpha-Dihydroxy-5beta-cholest-24-enoyl-CoA. Reaction R08740. No gene is listed for this step.
24. (24E)-3alpha,7alpha-Dihydroxy-5beta-cholest-24-enoyl-CoA <=> (24R,25R)-3alpha,7alpha,24-Trihydroxy-5beta-cholestanoyl-CoA. (24E)-3alpha,7alpha-Dihydroxy-5beta-cholest-24-enoyl-CoA + H2O <=> (24R,25R)-3alpha,7alpha,24-Trihydroxy-5beta-cholestanoyl-CoA (R04809, EC 4.2.1.107). Catalysed by (3R)-3-hydroxyacyl-CoA dehydrogenase / 3a,7a,12a-trihydroxy-5b-cholest-24-enoyl-CoA hydratase / enoyl-CoA hydratase 2: hsd17b4.
25. (24R,25R)-3alpha,7alpha,24-Trihydroxy-5beta-cholestanoyl-CoA <=> 3alpha,7alpha-Dihydroxy-5beta-24-oxocholestanoyl-CoA. (24R,25R)-3alpha,7alpha,24-Trihydroxy-5beta-cholestanoyl-CoA + NAD+ <=> 3alpha,7alpha-Dihydroxy-5beta-24-oxocholestanoyl-CoA + NADH + H+ (R04810, EC 1.1.1.-). Catalysed by (3R)-3-hydroxyacyl-CoA dehydrogenase / 3a,7a,12a-trihydroxy-5b-cholest-24-enoyl-CoA hydratase / enoyl-CoA hydratase 2: hsd17b4.
26. 3alpha,7alpha-Dihydroxy-5beta-24-oxocholestanoyl-CoA <=> Chenodeoxycholoyl-CoA. Propanoyl-CoA + Chenodeoxycholoyl-CoA <=> CoA + 3alpha,7alpha-Dihydroxy-5beta-24-oxocholestanoyl-CoA (R04811, EC 2.3.1.176). Catalysed by sterol carrier protein 2: scp2a.
27. Chenodeoxycholoyl-CoA <=> Chenodeoxycholate. Chenodeoxycholate + CoA <=> Chenodeoxycholoyl-CoA + H2O (R03974, EC 3.1.2.27). Catalysed by bile acid-CoA:amino acid N-acyltransferase: 135539826; acyl-CoA thioesterase 8: acot8.

## Reaction sequence 94 (genes listed for only part of it)
1. D-Ribulose 1,5-bisphosphate <=> 2-Phosphoglycolate + 3-Phospho-D-glycerate. Reaction R03140. No gene is listed for this step.
2. 2-Phosphoglycolate <=> Glycolate. 2-Phosphoglycolate + H2O <=> Glycolate + Orthophosphate (R01334, EC 3.1.3.18). Catalysed by phosphoglycolate phosphatase: pgp (135523671).
3. Glycolate + Oxygen <=> Glyoxylate + Hydrogen peroxide (R00475, EC 1.1.3.15). Catalysed by (S)-2-hydroxy-acid oxidase: hao2 (135521129), hao1 (135525771), 135547463.
4. Hydrogen peroxide => Oxygen. 2 Hydrogen peroxide <=> Oxygen + 2 H2O (R00009, EC 1.11.1.6). Catalysed by catalase: cat (135509716), 135522049, 135539411.
5. From the product of step 3: Glyoxylate + L-Glutamate <=> 2-Oxoglutarate + Glycine. Glycine + 2-Oxoglutarate <=> Glyoxylate + L-Glutamate (R00372, EC 2.6.1.44). Catalysed by alanine-glyoxylate transaminase / (R)-3-amino-2-methylpropionate-pyruvate transaminase: agxt2 (135548099); alanine-glyoxylate transaminase / serine-glyoxylate transaminase / serine-pyruvate transaminase: agxtb (135517533), 135524804.
  Alternative to step 5: Glyoxylate <=> Glycine. L-Alanine + Glyoxylate <=> Pyruvate + Glycine (R00369, EC 2.6.1.44). Catalysed by alanine-glyoxylate transaminase / (R)-3-amino-2-methylpropionate-pyruvate transaminase: agxt2; alanine-glyoxylate transaminase / serine-glyoxylate transaminase / serine-pyruvate transaminase: agxtb, 135524804.
6. Glycine <=> L-Serine. Reaction R00945 (135530885, shmt1, shmt2), as in step 1 of reaction sequence 38.
7. L-Serine + Glyoxylate <=> Hydroxypyruvate + Glycine (R00588, EC 2.6.1.45). Catalysed by alanine-glyoxylate transaminase / serine-glyoxylate transaminase / serine-pyruvate transaminase: agxtb, 135524804.
8. Hydroxypyruvate <=> D-Glycerate. D-Glycerate + NAD+ <=> Hydroxypyruvate + NADH + H+ (R01388, EC 1.1.1.81). Catalysed by glyoxylate/hydroxypyruvate reductase: 135526294, 135536323, 135545794. Alternatively: D-Glycerate + NADP+ <=> Hydroxypyruvate + NADPH + H+ (R01392, EC 1.1.1.79, 1.1.1.81). Catalysed by glyoxylate/hydroxypyruvate reductase: 135526294, 135536323, 135545794.
9. D-Glycerate <=> 3-Phospho-D-glycerate. Reaction R01514. No gene is listed for this step.
10. From the product of step 7: Glycine <=> Ammonia. Reaction R01221 (gldc, 135537822, 135509563, 135556610, amt), as in step 4 of reaction sequence 55.

## Reaction sequence 95 (genes listed for only part of it)
1. Dolichyl phosphate D-mannose + [Protein]-L-serine <=> (Man)1 (Ser/Thr)1. Dolichyl phosphate D-mannose + [Protein]-L-serine <=> Dolichyl phosphate + G13027 (R07620, EC 2.4.1.109). Catalysed by dolichyl-phosphate-mannose-protein mannosyltransferase: pomt1 (135514372), pomt2 (135525886).
2. (Man)1 (Ser/Thr)1 <=> (GlcNAc)1 (Man)1 (Ser/Thr)1. UDP-N-acetyl-D-glucosamine + G13027 <=> UDP + G13087 (R11407, EC 2.4.1.312). Catalysed by protein O-mannose beta-1,4-N-acetylglucosaminyltransferase: 135520352, 135522139.
3. (GlcNAc)1 (Man)1 (Ser/Thr)1 <=> O-mannose core M3. G13087 + UDP-N-acetyl-D-galactosamine <=> O-mannose core M3 + UDP (R12292, EC 2.4.1.313). Catalysed by beta-1,3-N-acetylgalactosaminyltransferase 2: b3galnt2 (135505288).
4. O-mannose core M3 <=> Phospho-core M3. O-mannose core M3 + ATP <=> Phospho-core M3 + ADP (R12293, EC 2.7.1.183). Catalysed by glycoprotein-mannosyl O6-kinase: pomk (135508485).
5. New starting compound: CTP + D-Ribitol 5-phosphate <=> CDP-ribitol. CTP + D-Ribitol 5-phosphate <=> Diphosphate + CDP-ribitol (R02921, EC 2.7.7.40). Catalysed by D-ribitol-5-phosphate cytidylyltransferase: 135519674, crppa (135522320).
6. CDP-ribitol + Phospho-core M3 <=> (GalNAc)1 (GlcNAc)1 (Man)1 (Rib-ol)1 (P)2 (Ser/Thr)1. Reaction R12294. No gene is listed for this step.
7. (GalNAc)1 (GlcNAc)1 (Man)1 (Rib-ol)1 (P)2 (Ser/Thr)1 <=> (GalNAc)1 (GlcNAc)1 (Man)1 (Rib-ol)2 (P)3 (Ser/Thr)1. Reaction R12295. No gene is listed for this step.
8. (GalNAc)1 (GlcNAc)1 (Man)1 (Rib-ol)2 (P)3 (Ser/Thr)1 <=> (GalNAc)1 (GlcNAc)1 (Man)1 (Rib-ol)2 (Xyl)1 (P)3 (Ser/Thr)1. UDP-D-xylose + G13094 <=> UDP + G13095 (R12244, EC 2.4.2.61). Catalysed by alpha-dystroglycan beta1,4-xylosyltransferase: rxylt1 (135524217).
9. (GalNAc)1 (GlcNAc)1 (Man)1 (Rib-ol)2 (Xyl)1 (P)3 (Ser/Thr)1 <=> (GalNAc)1 (GlcA)1 (GlcNAc)1 (Man)1 (Rib-ol)2 (Xyl)1 (P)3 (Ser/Thr)1. G13095 + UDP-D-glucuronate <=> G13096 + UDP (R12296, EC 2.4.1.-). Catalysed by beta-1,4-glucuronyltransferase 1: b4gat1 (135510459).
10. (GalNAc)1 (GlcA)1 (GlcNAc)1 (Man)1 (Rib-ol)2 (Xyl)1 (P)3 (Ser/Thr)1 <=> (GalNAc)1 (GlcA)1 (GlcNAc)1 (Man)1 (Rib-ol)2 (Xyl)2 (P)3 (Ser/Thr)1. G13096 + UDP-D-xylose <=> G13097 + UDP (R12297, EC 2.4.2.-). Catalysed by glycosyltransferase-like protein LARGE: large1 (135536893), 135546476.
11. (GalNAc)1 (GlcA)1 (GlcNAc)1 (Man)1 (Rib-ol)2 (Xyl)2 (P)3 (Ser/Thr)1 <=> (GalNAc)1 (GlcA)2 (GlcNAc)1 (Man)1 (Rib-ol)2 (Xyl)2 (P)3 (Ser/Thr)1. G13097 + UDP-D-glucuronate <=> G13098 + UDP (R12298, EC 2.4.1.-). Catalysed by glycosyltransferase-like protein LARGE: large1, 135546476.

## Reaction sequence 96 (genes listed for only part of it)
1. GTP <=> Formamidopyrimidine nucleoside triphosphate. Reaction R00428 (135507840, 135511666, gch2, 135526134), as in step 1 of reaction sequence 31.
2. Formamidopyrimidine nucleoside triphosphate <=> 2,5-Diaminopyrimidine nucleoside triphosphate. Reaction R05046 (135507840, 135511666, gch2, 135526134), as in step 2 of reaction sequence 31.
3. 2,5-Diaminopyrimidine nucleoside triphosphate <=> 2,5-Diamino-6-(5'-triphosphoryl-3',4'-trihydroxy-2'-oxopentyl)-amino-4-oxopyrimidine. Reaction R05048 (135507840, 135511666, gch2, 135526134), as in step 3 of reaction sequence 31.
4. 2,5-Diamino-6-(5'-triphosphoryl-3',4'-trihydroxy-2'-oxopentyl)-amino-4-oxopyrimidine <=> 7,8-Dihydroneopterin 3'-triphosphate. Reaction R04639 (135507840, 135511666, gch2, 135526134), as in step 4 of reaction sequence 31.
5. 7,8-Dihydroneopterin 3'-triphosphate <=> Dihydroneopterin phosphate. Reaction R04638. No gene is listed for this step.

Name of this pathway: Metabolic pathways - Oncorhynchus masou masou (cherry salmon)
KEGG pathway omm01100
